One subsystem of Results_151006_Aerobic_0.25_iMM904_NADcorrected_1127_FTHFLm_g_m_n_c (tlawrence3/Tasmanian-Devil), a genome-scale metabolic model of Saccharomyces cerevisiae S288C: 3 reactions and 3 genes.
The model file names no subsystems; reactions are grouped by the subsystem or pathway that their identifiers have in BiGG, VMH, KEGG or MetaCyc, so a group may be only a fragment of its pathway.

1. Acetyl CoA C acetyltransferase  mitochondrial, EC 2.3.1.9
   2 Acetyl_CoA => Acetoacetyl_CoA + Coenzyme_A  (mitochondrion)
   Genes: ERG10

2. Quinolinate Synthase  Eukaryotic
   2 Amino 3 carboxymuconate semialdehyde => Quinolinate  (cytosol)

3. Tryptophan transaminase, EC 2.6.1.27
   2_Oxoglutarate + L_Tryptophan <=> L_Glutamate + Indolepyruvate  (cytosol)
   Genes: ARO8 or ARO9

Genes: ERG10, ARO8, ARO9

Subsystem: Tryptophan metabolism